Citric Acid Cycle in an organism or community that the file does not name
Subsystem of model (Unsaif/metabolic_modelling_advancements), a genome-scale metabolic model of an organism or community that the file does not name. It holds 15 reactions and 26 genes.
The model file names no subsystems; reactions are grouped by the subsystem or pathway that their identifiers have in BiGG, VMH, KEGG or MetaCyc, so a group may be only a fragment of its pathway.

- CoA + S Succinyldihydrolipoamide -> Succinyl-CoA + Dihydrolipoamide in the cytosol. Oxoglutarate dehydrogenase (dihydrolipoamide S-succinyltransferase) (EC 2.3.1.61), encoded by NP_216731.1.
- ATP + CoA + Succinate <-> ADP + Phosphate + Succinyl-CoA in the cytosol. Succinyl-CoA synthetase (ADP-forming) (EC 6.2.1.5), encoded by NP_215466.1 and NP_215467.1.
- FADH2 + Fumarate -> FAD + Succinate in the cytosol. FRD (EC 1.3.5.1), encoded by NP_216068.1 and NP_216069.1 and NP_216070.1 and NP_216071.1.
- 2-Demethylmenaquinol 8 + Fumarate -> 2-Demethylmenaquinone 8 + Succinate in the cytosol. Fumarate reductase (EC 1.3.99.1), encoded by (NP_214761.1 and NP_217833.1 and NP_217834.1 and NP_217835.1) or (NP_214762.1 and NP_217833.1 and NP_217834.1 and NP_217835.1) or (NP_217833.1 and NP_217834.1 and NP_217835.1 and NP_217836.1).
- Fumarate + H2O <-> L-Malate in the cytosol. Fumarase (EC 4.2.1.2), encoded by NP_215614.1.
- L-Malate + NAD+ <-> H+ + NADH + Oxaloacetate in the cytosol. Malate dehydrogenase (EC 1.1.1.37), encoded by NP_215756.1.
- Acetyl-CoA + H2O + Oxaloacetate -> Citrate + CoA + H+ in the cytosol. Citrate synthase (EC 2.3.3.3), encoded by NP_215404.1 or NP_215411.1 or NP_215647.1.
- Citrate <-> Isocitrate in the cytosol. Aconitase (EC 4.2.1.3), encoded by NP_215991.1.
- Isocitrate + NADP+ <-> 2-Oxoglutarate + CO2 + NADPH in the cytosol. Isocitrate dehydrogenase (NADP) (EC 1.1.1.42), encoded by NP_214580.1 or NP_217856.1.
- 2-Oxoglutarate + H+ -> CO2 + Succinic semialdehyde in the cytosol. 2 oxoglutarate decarboxylase (EC 4.1.1.71), encoded by NP_215764.2.
- Citrate -> Acetate + Oxaloacetate in the cytosol. Citrate lyase (EC 4.1.3.6), encoded by NP_216591.1 or NP_217014.1.
- L-Malate + Ubiquinone-8 -> Oxaloacetate + Ubiquinol-8 in the cytosol. Malate dehydrogenase (ubiquinone 8 as acceptor), encoded by NP_217368.1.
- L-Malate + Menaquinone 8 -> Menaquinol 8 + Oxaloacetate in the cytosol. Malate dehydrogenase (menaquinone 8 as acceptor), encoded by NP_217368.1.
- Fumarate + Menaquinol 8 -> Menaquinone 8 + Succinate in the cytosol. Fumarate reductase, encoded by (NP_214761.1 and NP_217833.1 and NP_217834.1 and NP_217835.1) or (NP_214762.1 and NP_217833.1 and NP_217834.1 and NP_217835.1) or (NP_217833.1 and NP_217834.1 and NP_217835.1 and NP_217836.1).
- FADH2 + Fumarate -> FAD + Succinate in the cytosol. Succinate dehydrogenase (EC 1.3.5.1), encoded by NP_217876.1 or (NP_214761.1 and NP_217833.1 and NP_217834.1 and NP_217835.1) or (NP_214762.1 and NP_217833.1 and NP_217834.1 and NP_217835.1) or (NP_217833.1 and NP_217834.1 and NP_217835.1 and NP_217836.1).

Genes: NP_215991.1, NP_216731.1, NP_216591.1, NP_217014.1, NP_215404.1, NP_215411.1, NP_215647.1, NP_216068.1, NP_216069.1, NP_216070.1, NP_216071.1, NP_214761.1, NP_217833.1, NP_217834.1, NP_217835.1, NP_214762.1, NP_217836.1, NP_215614.1, NP_214580.1, NP_217856.1, NP_215756.1, NP_217368.1, NP_215764.2, NP_217876.1, NP_215466.1, NP_215467.1